Cardiolipin Biosynthesis CL(16:0/20:4(5Z,8Z,11Z,14Z)/22:5(7Z,10Z,13Z,16Z,19Z)/20:3(11Z,14Z,17Z)) (SMP0281866)

Organism: Mus musculus
Category: Metabolite Pathway / Metabolic

Summary
Cardiolipin (CL) is an important component of the inner mitochondrial membrane where it constitutes about 20% of the total lipid composition. It is essential for the optimal function of numerous enzymes that are involved in mitochondrial energy metabolism (Wikipedia). Cardiolipin biosynthesis occurs mainly in the mitochondria, but there also exists an alternative synthesis route for CDP-diacylglycerol that takes place in the endoplasmic reticulum. This second route may supplement this pathway. All membrane-localized enzymes are coloured dark green in the image. First, dihydroxyacetone phosphate (or glycerone phosphate) from glycolysis is used by the cytosolic enzyme glycerol-3-phosphate dehydrogenase [NAD(+)] to synthesize sn-glycerol 3-phosphate. Second, the mitochondrial outer membrane enzyme glycerol-3-phosphate acyltransferase esterifies an acyl-group to the sn-1 position of sn-glycerol 3-phosphate to form 1-acyl-sn-glycerol 3-phosphate (lysophosphatidic acid or LPA). Third, the enzyme 1-acyl-sn-glycerol-3-phosphate acyltransferase converts LPA into phosphatidic acid (PA or 1,2-diacyl-sn-glycerol 3-phosphate) by esterifying an acyl-group to the sn-2 position of the glycerol backbone. PA is then transferred to the inner mitochondrial membrane to continue cardiolipin synthesis. Fourth, magnesium-dependent phosphatidate cytidylyltransferase catalyzes the conversion of PA into CDP-diacylglycerol. Fifth, CDP-diacylglycerol--glycerol-3-phosphate 3-phosphatidyltransferase synthesizes phosphatidylglycerophosphate (PGP). Sixth, phosphatidylglycerophosphatase and protein-tyrosine phosphatase dephosphorylates PGP to form phosphatidylglycerol (PG). Last, cardiolipin synthase catalyzes the synthesis of cardiolipin by transferring a phosphatidyl group from a second CDP-diacylglycerol to PG. It requires a divalent metal cation cofactor.

Reactions among these elements
1. Dihydroxyacetone phosphate + NADH => Glycerol 3-phosphate + NAD; catalysed by Glycerol-3-phosphate dehydrogenase [NAD(+)], cytoplasmic (Gpd1)
2. LysoPA(16:0/0:0) + Arachidonyl-CoA => PA(16:0/20:4(5Z,8Z,11Z,14Z)) + Coenzyme A; catalysed by 1-Acyl-sn-glycerol-3-phosphate acyltransferase epsilon (Agpat5)
3. Cytidine triphosphate + PA(16:0/20:4(5Z,8Z,11Z,14Z)) => Pyrophosphate + CDP-DG(16:0/20:4(5Z,8Z,11Z,14Z)); catalysed by Phosphatidate cytidylyltransferase 2 (Cds2)
4. CDP-DG(16:0/20:4(5Z,8Z,11Z,14Z)) + Glycerol 3-phosphate => PGP(16:0/20:4(5Z,8Z,11Z,14Z)) + Cytidine monophosphate; catalysed by CDP-diacylglycerol--glycerol-3-phosphate 3-phosphatidyltransferase, mitochondrial (Pgs1)

Proteins
Glycerol-3-phosphate dehydrogenase [NAD(+)], cytoplasmic (Gpd1, P13707); Glycerol-3-phosphate dehydrogenase [NAD(+)], cytoplasmic (Gpd1, Q5DTS5); 1-Acyl-sn-glycerol-3-phosphate acyltransferase epsilon (Agpat5, Q9D1E8); 1-acyl-sn-glycerol-3-phosphate acyltransferase epsilon (Agpat5, Q8CGN6); Phosphatidate cytidylyltransferase 2 (Cds2, Q99L43); Phosphatidate cytidylyltransferase 2 (Cds2, Q6NSU1); CDP-diacylglycerol--glycerol-3-phosphate 3-phosphatidyltransferase, mitochondrial (Pgs1, Q8BHF7); CDP-diacylglycerol--glycerol-3-phosphate 3-phosphatidyltransferase, mitochondrial (Pgs1, Q8R4R7); Phosphatidylglycerophosphatase and protein-tyrosine phosphatase 1 (Ptpmt1, Q66GT5); Phosphatidylglycerophosphatase and protein-tyrosine phosphatase 1 (Ptpmt1, Q9D622); Glycerol-3-phosphate acyltransferase; Cardiolipin synthase

Genes in the diagram
Gpam, Crls1

Metabolites
Arachidonyl-CoA; CDP-DG(16:0/20:4(5Z,8Z,11Z,14Z)); Coenzyme A; Cytidine monophosphate; Cytidine triphosphate; Dihydroxyacetone phosphate; Glycerol 3-phosphate; Hydrogen Ion; LysoPA(16:0/0:0); NAD; NADH; PA(16:0/20:4(5Z,8Z,11Z,14Z)); PG(16:0/16:0); PGP(16:0/20:4(5Z,8Z,11Z,14Z)); Phosphate; Pyrophosphate; Water

References
PMID 3027100, PMID 3755721, PMID 3015943, PMID 1721057, PMID 16682971, PMID 16141072